One subsystem of Lreu_LR9 (Lactobacillus_reuteri_MM41A_GEM), a genome-scale metabolic model of Limosilactobacillus reuteri: 3 reactions and 9 genes.
The model file names no subsystems; reactions are grouped by the subsystem or pathway that their identifiers have in BiGG, VMH, KEGG or MetaCyc, so a group may be only a fragment of its pathway.

reaction | equation | compartment | EC | gene rule | PMID
alcohol dehydrogenase (D-glyceraldehyde to glycerol, NADP) | D-Glyceraldehyde + H+ + NADPH <=> Glycerol + NADP+ | cytosol | 1.1.1.2, 1.1.1.21, 1.1.1.372 | DKZ35_06125 | -
glycerol dehydratase | Glycerol [cytosol] <=> 3_Hydroxypropanal [default] + H2O [cytosol] | several | 4.2.1.30 | DKZ35_02460 or DKZ35_02440 or DKZ35_02480 or DKZ35_02455 or DKZ35_02475 or DKZ35_02465 or DKZ35_02470 | -
aldehyde dehydrogenase (D-glyceraldehyde, NAD) | D-Glyceraldehyde + H2O + NAD+ => (R)-Glycerate + 2 H+ + NADH | cytosol | 1.2.1.3 | DKZ35_01780 | -

Genes: DKZ35_06125, DKZ35_01780, DKZ35_02460, DKZ35_02440, DKZ35_02480, DKZ35_02455, DKZ35_02475, DKZ35_02465, DKZ35_02470

Subsystem: Glycerolipid metabolism